One subsystem of Model Exported from COBRA Toolbox (FLAGlab/MetaPeNTACore), a genome-scale metabolic model of an organism or community that the file does not name: 3 reactions and 9 genes.
The model file names no subsystems; reactions are grouped by the subsystem or pathway that their identifiers have in BiGG, VMH, KEGG or MetaCyc, so a group may be only a fragment of its pathway.

reaction | equation | compartment | EC | gene rule | PMID
flavanone,2-oxoglutarate:oxygen oxidoreductase (dehydrating) | oxygen + 2-oxoglutarate + (2S)-naringenin => H+ + H2O + CO2 + succinate + apigenin | cytosol | 1.14.20.5 | - | -
RXN-1541 | oxygen + (2S)-naringenin => H2O + 2,4',5,7-tetrahydroxyisoflavanone | cytosol | 1.14.14.87 | G_PHVUL.003G074000 or G_PHVUL.003G051800 or G_PHVUL.003G051801 or G_PHVUL.003G051700 | -
2-hydroxy-2,3-dihydrogenistein hydro-lyase (genistein-forming) | 2,4',5,7-tetrahydroxyisoflavanone => H+ + H2O + genistein | cytosol | 4.2.1.105 | G_PHVUL.003G295000 or G_PHVUL.007G054400 or G_PHVUL.007G054300 or G_PHVUL.007G054200 or G_PHVUL.002G047500 | -

Subsystem: isoflavonoid biosynthesis II